# Metabolic pathways - Candidatus Jettenia sp. (part 3 of 6)
KEGG pathway jet01100
Organism: Candidatus Jettenia sp. (Prokaryotes > Bacteria > Planctomycetota > Jettenia)
Derived from the reference map by orthology, which does not show that the pathway is active here.
Only part of this genome's gene assignments is listed here.

KDO2-lipid A biosynthesis, Raetz pathway, LpxL-LpxM type (module M00060, partly present)
1. UDP-N-acetyl-alpha-D-glucosamine <=> UDP-3-O-(3-hydroxytetradecanoyl)-N-acetylglucosamine. (3R)-3-Hydroxytetradecanoyl-[acyl-carrier protein] + UDP-N-acetyl-alpha-D-glucosamine <=> Acyl-carrier protein + UDP-3-O-(3-hydroxytetradecanoyl)-N-acetylglucosamine (R04567, EC 2.3.1.129). Catalysed by UDP-N-acetylglucosamine acyltransferase: lpxA (L3J17_10475).
2. UDP-3-O-(3-hydroxytetradecanoyl)-N-acetylglucosamine <=> UDP-3-O-(3-hydroxytetradecanoyl)-D-glucosamine. UDP-3-O-(3-hydroxytetradecanoyl)-N-acetylglucosamine + H2O <=> UDP-3-O-(3-hydroxytetradecanoyl)-D-glucosamine + Acetate (R04587, EC 3.5.1.108). Catalysed by UDP-3-O-[3-hydroxymyristoyl] N-acetylglucosamine deacetylase: lpxC (L3J17_10470).
3. UDP-3-O-(3-hydroxytetradecanoyl)-D-glucosamine <=> UDP-2,3-bis(3-hydroxytetradecanoyl)glucosamine. UDP-3-O-(3-hydroxytetradecanoyl)-D-glucosamine + (3R)-3-Hydroxytetradecanoyl-[acyl-carrier protein] <=> UDP-2,3-bis(3-hydroxytetradecanoyl)glucosamine + Acyl-carrier protein (R04550, EC 2.3.1.191). Catalysed by UDP-3-O-[3-hydroxymyristoyl] glucosamine N-acyltransferase: lpxD (L3J17_03370), lpxD (L3J17_09475).
4. UDP-2,3-bis(3-hydroxytetradecanoyl)glucosamine <=> Lipid X. UDP-2,3-bis(3-hydroxytetradecanoyl)glucosamine + H2O <=> UMP + Lipid X (R04549, EC 3.6.1.54). Catalysed by UDP-2,3-diacylglucosamine hydrolase: lpxI (L3J17_03375).
5. UDP-2,3-bis(3-hydroxytetradecanoyl)glucosamine + Lipid X <=> Lipid A disaccharide. UDP-2,3-bis(3-hydroxytetradecanoyl)glucosamine + Lipid X <=> UDP + Lipid A disaccharide (R04606, EC 2.4.1.182). Catalysed by lipid-A-disaccharide synthase: lpxB (L3J17_10540).
6. Lipid A disaccharide <=> 2,3,2'3'-Tetrakis(3-hydroxytetradecanoyl)-D-glucosaminyl-1,6-beta-D-glucosamine 1,4'-bisphosphate. ATP + Lipid A disaccharide <=> ADP + 2,3,2'3'-Tetrakis(3-hydroxytetradecanoyl)-D-glucosaminyl-1,6-beta-D-glucosamine 1,4'-bisphosphate (R04657, EC 2.7.1.130). Catalysed by tetraacyldisaccharide 4'-kinase: lpxK (L3J17_11455).
7. 2,3,2'3'-Tetrakis(3-hydroxytetradecanoyl)-D-glucosaminyl-1,6-beta-D-glucosamine 1,4'-bisphosphate <=> 3-Deoxy-D-manno-octulosonyl-lipid IV(A). 2,3,2'3'-Tetrakis(3-hydroxytetradecanoyl)-D-glucosaminyl-1,6-beta-D-glucosamine 1,4'-bisphosphate + CMP-3-deoxy-D-manno-octulosonate <=> 3-Deoxy-D-manno-octulosonyl-lipid IV(A) + CMP (R04658, EC 2.4.99.12). Catalysed by 3-deoxy-D-manno-octulosonic-acid transferase: L3J17_07810.
8. 3-Deoxy-D-manno-octulosonyl-lipid IV(A) <=> KDO2-lipid IVA. 3-Deoxy-D-manno-octulosonyl-lipid IV(A) + CMP-3-deoxy-D-manno-octulosonate <=> KDO2-lipid IVA + CMP (R05074, EC 2.4.99.13). Catalysed by 3-deoxy-D-manno-octulosonic-acid transferase: L3J17_07810.
9. KDO2-lipid IVA <=> Lauroyl-KDO2-lipid IV(A). Dodecanoyl-[acyl-carrier protein] + KDO2-lipid IVA <=> Lauroyl-KDO2-lipid IV(A) + Acyl-carrier protein (R05146, EC 2.3.1.241). Catalysed by Kdo2-lipid IVA lauroyltransferase/acyltransferase: L3J17_00845.
10. Lauroyl-KDO2-lipid IV(A) <=> KDO2-lipid A. Reaction R05075.

Lysine biosynthesis, succinyl-DAP pathway, aspartate => lysine (module M00016, partly present)
1. L-Aspartate <=> 4-Phospho-L-aspartate. Reaction R00480 (L3J17_00060), as in step 1 of module M00527.
2. 4-Phospho-L-aspartate <=> L-Aspartate 4-semialdehyde. Reaction R02291 (L3J17_12520), as in step 2 of module M00527.
3. L-Aspartate 4-semialdehyde <=> (2S,4S)-4-Hydroxy-2,3,4,5-tetrahydrodipicolinate. Reaction R10147 (dapA), as in step 3 of module M00527.
4. (2S,4S)-4-Hydroxy-2,3,4,5-tetrahydrodipicolinate <=> 2,3,4,5-Tetrahydrodipicolinate. Reaction R04198 (dapB), as in step 4 of module M00527. Alternatively: Reaction R04199 (dapB), as in step 4 of module M00527.
5. 2,3,4,5-Tetrahydrodipicolinate <=> N-Succinyl-2-L-amino-6-oxoheptanedioate. Reaction R04365.
6. N-Succinyl-2-L-amino-6-oxoheptanedioate <=> N-Succinyl-LL-2,6-diaminoheptanedioate. N-Succinyl-LL-2,6-diaminoheptanedioate + 2-Oxoglutarate <=> N-Succinyl-2-L-amino-6-oxoheptanedioate + L-Glutamate (R04475, EC 2.6.1.17). Catalysed by acetylornithine/N-succinyldiaminopimelate aminotransferase: L3J17_05000.
7. N-Succinyl-LL-2,6-diaminoheptanedioate <=> LL-2,6-Diaminoheptanedioate. N-Succinyl-LL-2,6-diaminoheptanedioate + H2O <=> Succinate + LL-2,6-Diaminoheptanedioate (R02734, EC 3.5.1.18). Catalysed by succinyl-diaminopimelate desuccinylase: L3J17_14575.
8. LL-2,6-Diaminoheptanedioate <=> meso-2,6-Diaminoheptanedioate. Reaction R02735 (dapF), as in step 6 of module M00527.
9. meso-2,6-Diaminoheptanedioate <=> L-Lysine. Reaction R00451 (lysA), as in step 7 of module M00527.

Riboflavin biosynthesis, plants and bacteria, GTP => riboflavin/FMN/FAD (module M00125, partly present)
1. GTP <=> 2,5-Diamino-6-(5-phospho-D-ribosylamino)pyrimidin-4(3H)-one. GTP + 4 H2O <=> Formate + 2,5-Diamino-6-(5-phospho-D-ribosylamino)pyrimidin-4(3H)-one + 2 Orthophosphate (R00425, EC 3.5.4.25). Catalysed by 3,4-dihydroxy 2-butanone 4-phosphate synthase / GTP cyclohydrolase II: L3J17_08645.
2. 2,5-Diamino-6-(5-phospho-D-ribosylamino)pyrimidin-4(3H)-one <=> 5-Amino-6-(5'-phosphoribosylamino)uracil. 2,5-Diamino-6-(5-phospho-D-ribosylamino)pyrimidin-4(3H)-one + H2O <=> 5-Amino-6-(5'-phosphoribosylamino)uracil + Ammonia (R03459, EC 3.5.4.26). Catalysed by diaminohydroxyphosphoribosylaminopyrimidine deaminase / 5-amino-6-(5-phosphoribosylamino)uracil reductase: ribD (L3J17_00330).
3. 5-Amino-6-(5'-phosphoribosylamino)uracil <=> 5-Amino-6-(5'-phospho-D-ribitylamino)uracil. 5-Amino-6-(5'-phospho-D-ribitylamino)uracil + NADP+ <=> 5-Amino-6-(5'-phosphoribosylamino)uracil + NADPH + H+ (R03458, EC 1.1.1.193). Catalysed by diaminohydroxyphosphoribosylaminopyrimidine deaminase / 5-amino-6-(5-phosphoribosylamino)uracil reductase: ribD.
4. 5-Amino-6-(5'-phospho-D-ribitylamino)uracil <=> 5-Amino-6-(1-D-ribitylamino)uracil. Reaction R07280.
5. New starting compound: D-Ribulose 5-phosphate <=> L-3,4-Dihydroxybutan-2-one 4-phosphate. D-Ribulose 5-phosphate <=> L-3,4-Dihydroxybutan-2-one 4-phosphate + Formate (R07281, EC 4.1.99.12). Catalysed by 3,4-dihydroxy 2-butanone 4-phosphate synthase / GTP cyclohydrolase II: L3J17_08645.
6. 5-Amino-6-(1-D-ribitylamino)uracil + L-3,4-Dihydroxybutan-2-one 4-phosphate <=> 6,7-Dimethyl-8-(D-ribityl)lumazine. 5-Amino-6-(1-D-ribitylamino)uracil + L-3,4-Dihydroxybutan-2-one 4-phosphate <=> 6,7-Dimethyl-8-(D-ribityl)lumazine + 2 H2O + Orthophosphate (R04457, EC 2.5.1.78). Catalysed by 6,7-dimethyl-8-ribityllumazine synthase: ribE (L3J17_15190).
7. 6,7-Dimethyl-8-(D-ribityl)lumazine <=> Riboflavin. 2 6,7-Dimethyl-8-(D-ribityl)lumazine <=> Riboflavin + 5-Amino-6-(1-D-ribitylamino)uracil (R00066, EC 2.5.1.9). Catalysed by riboflavin synthase: ribE (L3J17_02895).
8. Riboflavin <=> FMN. ATP + Riboflavin <=> ADP + FMN (R00549, EC 2.7.1.26). Catalysed by riboflavin kinase / FMN adenylyltransferase: L3J17_15245.
9. FMN <=> FAD. ATP + FMN <=> Diphosphate + FAD (R00161, EC 2.7.7.2). Catalysed by riboflavin kinase / FMN adenylyltransferase: L3J17_15245.

Histidine biosynthesis, PRPP => histidine (module M00026, partly present)
1. 5-Phospho-alpha-D-ribose 1-diphosphate <=> 1-(5-Phospho-D-ribosyl)-ATP. 1-(5-Phospho-D-ribosyl)-ATP + Diphosphate <=> ATP + 5-Phospho-alpha-D-ribose 1-diphosphate (R01071, EC 2.4.2.17). Catalysed by ATP phosphoribosyltransferase: hisG (L3J17_04435).
2. 1-(5-Phospho-D-ribosyl)-ATP <=> Phosphoribosyl-AMP. Reaction R04035.
3. Phosphoribosyl-AMP <=> 5-(5-Phospho-D-ribosylaminoformimino)-1-(5-phosphoribosyl)-imidazole-4-carboxamide. Phosphoribosyl-AMP + H2O <=> 5-(5-Phospho-D-ribosylaminoformimino)-1-(5-phosphoribosyl)-imidazole-4-carboxamide (R04037, EC 3.5.4.19). Catalysed by phosphoribosyl-AMP cyclohydrolase: L3J17_13020.
4. 5-(5-Phospho-D-ribosylaminoformimino)-1-(5-phosphoribosyl)-imidazole-4-carboxamide <=> N-(5'-Phospho-D-1'-ribulosylformimino)-5-amino-1-(5''-phospho-D-ribosyl)-4-imidazolecarboxamide (R04640, EC 5.3.1.16). Catalysed by phosphoribosylformimino-5-aminoimidazole carboxamide ribotide isomerase: hisA (L3J17_08495).
5. N-(5'-Phospho-D-1'-ribulosylformimino)-5-amino-1-(5''-phospho-D-ribosyl)-4-imidazolecarboxamide <=> D-erythro-1-(Imidazol-4-yl)glycerol 3-phosphate. N-(5'-Phospho-D-1'-ribulosylformimino)-5-amino-1-(5''-phospho-D-ribosyl)-4-imidazolecarboxamide + L-Glutamine <=> D-erythro-1-(Imidazol-4-yl)glycerol 3-phosphate + 1-(5'-Phosphoribosyl)-5-amino-4-imidazolecarboxamide + L-Glutamate (R04558, EC 4.3.2.10). Catalysed by imidazole glycerol-phosphate synthase subunit HisF: hisF (L3J17_08155); imidazole glycerol-phosphate synthase subunit HisH: hisH (L3J17_08500).
6. D-erythro-1-(Imidazol-4-yl)glycerol 3-phosphate <=> 3-(Imidazol-4-yl)-2-oxopropyl phosphate. D-erythro-1-(Imidazol-4-yl)glycerol 3-phosphate <=> 3-(Imidazol-4-yl)-2-oxopropyl phosphate + H2O (R03457, EC 4.2.1.19). Catalysed by imidazoleglycerol-phosphate dehydratase: hisB (L3J17_12500).
7. 3-(Imidazol-4-yl)-2-oxopropyl phosphate <=> L-Histidinol phosphate. L-Histidinol phosphate + 2-Oxoglutarate <=> 3-(Imidazol-4-yl)-2-oxopropyl phosphate + L-Glutamate (R03243, EC 2.6.1.9). Catalysed by histidinol-phosphate aminotransferase: hisC (L3J17_12505).
8. L-Histidinol phosphate <=> L-Histidinol. Reaction R03013.
9. L-Histidinol <=> L-Histidinal. L-Histidinol + NAD+ <=> L-Histidinal + NADH + H+ (R03012, EC 1.1.1.23). Catalysed by histidinol dehydrogenase: hisD (L3J17_12510).
10. L-Histidinal <=> L-Histidine. L-Histidinal + H2O + NAD+ <=> L-Histidine + NADH + H+ (R01163, EC 1.1.1.23). Catalysed by histidinol dehydrogenase: hisD.

Heme biosynthesis, plants and bacteria, glutamate => heme (module M00121, partly present)
1. L-Glutamate <=> L-Glutamyl-tRNA(Glu). tRNA(Glu) + L-Glutamate + ATP <=> L-Glutamyl-tRNA(Glu) + Diphosphate + AMP (R05578, EC 6.1.1.17). Catalysed by glutamyl-tRNA synthetase: gltX (L3J17_02870), gltX (L3J17_09430).
2. L-Glutamyl-tRNA(Glu) <=> (S)-4-Amino-5-oxopentanoate. L-Glutamyl-tRNA(Glu) + NADPH + H+ <=> (S)-4-Amino-5-oxopentanoate + tRNA(Glu) + NADP+ (R04109, EC 1.2.1.70). Catalysed by glutamyl-tRNA reductase: hemA (L3J17_01455).
3. (S)-4-Amino-5-oxopentanoate <=> 5-Aminolevulinate. 5-Aminolevulinate <=> (S)-4-Amino-5-oxopentanoate (R02272, EC 5.4.3.8). Catalysed by glutamate-1-semialdehyde 2,1-aminomutase: hemL (L3J17_14985).
4. 5-Aminolevulinate <=> Porphobilinogen. 2 5-Aminolevulinate <=> Porphobilinogen + 2 H2O (R00036, EC 4.2.1.24). Catalysed by porphobilinogen synthase: hemB (L3J17_07180).
5. Porphobilinogen <=> Hydroxymethylbilane. 4 Porphobilinogen + H2O <=> Hydroxymethylbilane + 4 Ammonia (R00084, EC 2.5.1.61). Catalysed by hydroxymethylbilane synthase: hemC (L3J17_06605).
6. Hydroxymethylbilane <=> Uroporphyrinogen III. Hydroxymethylbilane <=> Uroporphyrinogen III + H2O (R03165, EC 4.2.1.75). Catalysed by uroporphyrinogen III methyltransferase / synthase: cobA.
7. Uroporphyrinogen III <=> Coproporphyrinogen III. Uroporphyrinogen III <=> Coproporphyrinogen III + 4 CO2 (R03197, EC 4.1.1.37). Catalysed by uroporphyrinogen decarboxylase: L3J17_14540.
8. Coproporphyrinogen III <=> Protoporphyrinogen IX. Reaction R03220 or R06895.
9. Protoporphyrinogen IX <=> Protoporphyrin. Reaction R03222 or R09489 or R12605.
10. Protoporphyrin <=> Heme. Reaction R00310.

C5 isoprenoid biosynthesis, non-mevalonate pathway (module M00096, partly present)
1. D-Glyceraldehyde 3-phosphate + Pyruvate <=> 1-Deoxy-D-xylulose 5-phosphate. Pyruvate + D-Glyceraldehyde 3-phosphate <=> 1-Deoxy-D-xylulose 5-phosphate + CO2 (R05636, EC 2.2.1.7). Catalysed by 1-deoxy-D-xylulose-5-phosphate synthase: dxs (L3J17_04235).
2. 1-Deoxy-D-xylulose 5-phosphate <=> 2-C-Methyl-D-erythritol 4-phosphate. 2-C-Methyl-D-erythritol 4-phosphate + NADP+ <=> 1-Deoxy-D-xylulose 5-phosphate + NADPH + H+ (R05688, EC 1.1.1.267). Catalysed by 1-deoxy-D-xylulose-5-phosphate reductoisomerase: L3J17_09250.
3. 2-C-Methyl-D-erythritol 4-phosphate <=> 4-(Cytidine 5'-diphospho)-2-C-methyl-D-erythritol. 2-C-Methyl-D-erythritol 4-phosphate + CTP <=> 4-(Cytidine 5'-diphospho)-2-C-methyl-D-erythritol + Diphosphate (R05633, EC 2.7.7.60). Catalysed by 2-C-methyl-D-erythritol 4-phosphate cytidylyltransferase: ispD (L3J17_05070).
4. 4-(Cytidine 5'-diphospho)-2-C-methyl-D-erythritol <=> 2-Phospho-4-(cytidine 5'-diphospho)-2-C-methyl-D-erythritol. 4-(Cytidine 5'-diphospho)-2-C-methyl-D-erythritol + ATP <=> 2-Phospho-4-(cytidine 5'-diphospho)-2-C-methyl-D-erythritol + ADP (R05634, EC 2.7.1.148). Catalysed by 4-diphosphocytidyl-2-C-methyl-D-erythritol kinase: ispE (L3J17_05460).
5. 2-Phospho-4-(cytidine 5'-diphospho)-2-C-methyl-D-erythritol <=> 2-C-Methyl-D-erythritol 2,4-cyclodiphosphate. 2-Phospho-4-(cytidine 5'-diphospho)-2-C-methyl-D-erythritol <=> 2-C-Methyl-D-erythritol 2,4-cyclodiphosphate + CMP (R05637, EC 4.6.1.12). Catalysed by 2-C-methyl-D-erythritol 2,4-cyclodiphosphate synthase: ispF (L3J17_03900).
6. 2-C-Methyl-D-erythritol 2,4-cyclodiphosphate <=> 1-Hydroxy-2-methyl-2-butenyl 4-diphosphate. 2-C-Methyl-D-erythritol 2,4-cyclodiphosphate + 2 Reduced ferredoxin <=> 1-Hydroxy-2-methyl-2-butenyl 4-diphosphate + H2O + 2 Oxidized ferredoxin (R08689, EC 1.17.7.1). Catalysed by (E)-4-hydroxy-3-methylbut-2-enyl-diphosphate synthase: ispG (L3J17_09255). Alternatively: 1-Hydroxy-2-methyl-2-butenyl 4-diphosphate + H2O + Oxidized flavodoxin <=> 2-C-Methyl-D-erythritol 2,4-cyclodiphosphate + Reduced flavodoxin (R10859, EC 1.17.7.3). Catalysed by (E)-4-hydroxy-3-methylbut-2-enyl-diphosphate synthase: ispG.
7. 1-Hydroxy-2-methyl-2-butenyl 4-diphosphate <=> Isopentenyl diphosphate. Reaction R05884.
8. Isopentenyl diphosphate <=> Dimethylallyl diphosphate. Reaction R01123.

Cobalamin biosynthesis, aerobic, uroporphyrinogen III => precorrin 2 => cobyrinate a,c-diamide (module M00925, partly present)
1. Uroporphyrinogen III <=> Precorrin 2. Reaction R03194 (cobA), as in step 1 of module M00924.
2. Precorrin 2 <=> Precorrin 3A. S-Adenosyl-L-methionine + Precorrin 2 <=> S-Adenosyl-L-homocysteine + Precorrin 3A + H+ (R03948, EC 2.1.1.130). Catalysed by precorrin-2/cobalt-factor-2 C20-methyltransferase: cobI.
3. Precorrin 3A <=> Precorrin 3B. Reaction R05217.
4. Precorrin 3B <=> Precorrin 4. S-Adenosyl-L-methionine + Precorrin 3B <=> S-Adenosyl-L-homocysteine + Precorrin 4 (R05180, EC 2.1.1.131). Catalysed by precorrin-3B C17-methyltransferase / cobalt-factor III methyltransferase: cobJ.
5. Precorrin 4 <=> Precorrin 5. S-Adenosyl-L-methionine + Precorrin 4 <=> S-Adenosyl-L-homocysteine + Precorrin 5 (R05181, EC 2.1.1.133). Catalysed by precorrin-4/cobalt-precorrin-4 C11-methyltransferase: cobM.
6. Precorrin 5 <=> Precorrin 6X. Reaction R05219.
7. Precorrin 6X <=> Precorrin 6Y. Precorrin 6Y + NADP+ <=> Precorrin 6X + NADPH + H+ (R05150, EC 1.3.1.54). Catalysed by precorrin-6A/cobalt-precorrin-6A reductase: cobK.
8. Precorrin 6Y <=> Precorrin 8X. Reaction R05149.
9. Precorrin 8X <=> Hydrogenobyrinate (R05177, EC 5.4.99.61). Catalysed by precorrin-8X/cobalt-precorrin-8 methylmutase: L3J17_01020.
10. Hydrogenobyrinate <=> Hydrogenobyrinate a,c diamide. Hydrogenobyrinate + 2 L-Glutamine + 2 ATP + 2 H2O <=> Hydrogenobyrinate a,c diamide + 2 Orthophosphate + 2 L-Glutamate + 2 ADP (R05224, EC 6.3.5.9). Catalysed by cobyrinic acid a,c-diamide synthase: L3J17_02145.
11. Hydrogenobyrinate a,c diamide <=> Cob(II)yrinate a,c diamide. Reaction R05227.

UDP-MurNAc biosynthesis, Fru-6P => UDP-MurNAc (module M00995, partly present)
1. D-Fructose 6-phosphate <=> D-Glucosamine 6-phosphate. Reaction R00768 (glmS), as in step 1 of module M00909.
2. D-Glucosamine 6-phosphate <=> alpha-D-Glucosamine 1-phosphate. Reaction R02060 (glmM), as in step 2 of module M00909.
3. alpha-D-Glucosamine 1-phosphate <=> N-Acetyl-alpha-D-glucosamine 1-phosphate. Reaction R05332 (L3J17_08470), as in step 3 of module M00909.
4. N-Acetyl-alpha-D-glucosamine 1-phosphate <=> UDP-N-acetyl-alpha-D-glucosamine. Reaction R00416 (L3J17_08470), as in step 4 of module M00909.
5. UDP-N-acetyl-alpha-D-glucosamine <=> UDP-N-acetyl-3-(1-carboxyvinyl)-D-glucosamine. Phosphoenolpyruvate + UDP-N-acetyl-alpha-D-glucosamine <=> UDP-N-acetyl-3-(1-carboxyvinyl)-D-glucosamine + Orthophosphate (R00660, EC 2.5.1.7). Catalysed by UDP-N-acetylglucosamine 1-carboxyvinyltransferase: murA (L3J17_08820).
6. UDP-N-acetyl-3-(1-carboxyvinyl)-D-glucosamine <=> UDP-N-acetylmuramate. UDP-N-acetylmuramate + NAD+ <=> UDP-N-acetyl-3-(1-carboxyvinyl)-D-glucosamine + NADH + H+ (R03191, EC 1.3.1.98). Catalysed by UDP-N-acetylmuramate dehydrogenase: murB (L3J17_08910). Alternatively: UDP-N-acetylmuramate + NADP+ <=> UDP-N-acetyl-3-(1-carboxyvinyl)-D-glucosamine + NADPH + H+ (R03192, EC 1.3.1.98). Catalysed by UDP-N-acetylmuramate dehydrogenase: murB.

PreQ1 biosynthesis, GTP => 7-Aminomethyl-7-deazaguanine (module M00988, partly present)
1. GTP <=> Formamidopyrimidine nucleoside triphosphate. GTP + H2O <=> Formamidopyrimidine nucleoside triphosphate (R00428, EC 3.5.4.16). Catalysed by GTP cyclohydrolase IA: folE (L3J17_15430).
2. Formamidopyrimidine nucleoside triphosphate <=> 2,5-Diaminopyrimidine nucleoside triphosphate. Formamidopyrimidine nucleoside triphosphate + H2O <=> 2,5-Diaminopyrimidine nucleoside triphosphate + Formate (R05046, EC 3.5.4.16). Catalysed by GTP cyclohydrolase IA: folE.
3. 2,5-Diaminopyrimidine nucleoside triphosphate <=> 2,5-Diamino-6-(5'-triphosphoryl-3',4'-trihydroxy-2'-oxopentyl)-amino-4-oxopyrimidine (R05048, EC 3.5.4.16). Catalysed by GTP cyclohydrolase IA: folE.
4. 2,5-Diamino-6-(5'-triphosphoryl-3',4'-trihydroxy-2'-oxopentyl)-amino-4-oxopyrimidine <=> 7,8-Dihydroneopterin 3'-triphosphate. 7,8-Dihydroneopterin 3'-triphosphate + H2O <=> 2,5-Diamino-6-(5'-triphosphoryl-3',4'-trihydroxy-2'-oxopentyl)-amino-4-oxopyrimidine (R04639, EC 3.5.4.16). Catalysed by GTP cyclohydrolase IA: folE.
5. 7,8-Dihydroneopterin 3'-triphosphate <=> 6-Carboxy-5,6,7,8-tetrahydropterin. 7,8-Dihydroneopterin 3'-triphosphate + H2O <=> 6-Carboxy-5,6,7,8-tetrahydropterin + Acetaldehyde + Triphosphate (R09959, EC 4.1.2.50). Catalysed by 6-pyruvoyltetrahydropterin/6-carboxytetrahydropterin synthase: queD (L3J17_12535).
6. 6-Carboxy-5,6,7,8-tetrahydropterin <=> 7-Carboxy-7-carbaguanine. 6-Carboxy-5,6,7,8-tetrahydropterin <=> 7-Carboxy-7-carbaguanine + Ammonia (R10002, EC 4.3.99.3). Catalysed by 7-carboxy-7-deazaguanine synthase: L3J17_01850.
7. 7-Carboxy-7-carbaguanine <=> 7-Cyano-7-carbaguanine. 2 ATP + Ammonia + 7-Carboxy-7-carbaguanine <=> 2 AMP + 2 Diphosphate + 7-Cyano-7-carbaguanine (R09978, EC 6.3.4.20). Catalysed by 7-cyano-7-deazaguanine synthase: queC (L3J17_01855).
8. 7-Cyano-7-carbaguanine <=> 7-Aminomethyl-7-carbaguanine. Reaction R07605.

Thiamine biosynthesis, prokaryotes, AIR (+ DXP/tyrosine) => TMP/TPP (module M00127, partly present)
1. Sulfur-carrier protein <=> Adenylyl-[sulfur-carrier protein]. Sulfur-carrier protein + ATP <=> Adenylyl-[sulfur-carrier protein] + Diphosphate (R07459, EC 2.7.7.73). Catalysed by sulfur carrier protein ThiS adenylyltransferase: L3J17_01480.
2. Adenylyl-[sulfur-carrier protein] <=> Thiocarboxy-[sulfur-carrier protein]. Reaction R07461.
3. New starting compound: L-Tyrosine <=> Iminoglycine. Reaction R10246.
4. 1-Deoxy-D-xylulose 5-phosphate + Iminoglycine + Thiocarboxy-[sulfur-carrier protein] <=> 2-[(2R,5Z)-2-Carboxy-4-methylthiazol-5(2H)-ylidene]ethyl phosphate. 1-Deoxy-D-xylulose 5-phosphate + Iminoglycine + Thiocarboxy-[sulfur-carrier protein] <=> 2-[(2R,5Z)-2-Carboxy-4-methylthiazol-5(2H)-ylidene]ethyl phosphate + Sulfur-carrier protein + 2 H2O (R10247, EC 2.8.1.10). Catalysed by thiazole synthase: L3J17_08150.
5. 2-[(2R,5Z)-2-Carboxy-4-methylthiazol-5(2H)-ylidene]ethyl phosphate <=> 2-(2-Carboxy-4-methylthiazol-5-yl)ethyl phosphate. Reaction R09977.
6. New starting compound: Aminoimidazole ribotide <=> 4-Amino-2-methyl-5-(phosphooxymethyl)pyrimidine. Aminoimidazole ribotide + S-Adenosyl-L-methionine <=> 4-Amino-2-methyl-5-(phosphooxymethyl)pyrimidine + 5'-Deoxyadenosine + L-Methionine + Formate + CO (R03472, EC 4.1.99.17). Catalysed by phosphomethylpyrimidine synthase: thiC (L3J17_03840).
7. 4-Amino-2-methyl-5-(phosphooxymethyl)pyrimidine <=> 4-Amino-5-hydroxymethyl-2-methylpyrimidine diphosphate. ATP + 4-Amino-2-methyl-5-(phosphooxymethyl)pyrimidine <=> ADP + 4-Amino-5-hydroxymethyl-2-methylpyrimidine diphosphate (R04509, EC 2.7.4.7). Catalysed by hydroxymethylpyrimidine/phosphomethylpyrimidine kinase: thiD (L3J17_11465).
8. 4-Amino-5-hydroxymethyl-2-methylpyrimidine diphosphate + 2-(2-Carboxy-4-methylthiazol-5-yl)ethyl phosphate <=> Thiamin monophosphate. 4-Amino-5-hydroxymethyl-2-methylpyrimidine diphosphate + 2-(2-Carboxy-4-methylthiazol-5-yl)ethyl phosphate <=> Thiamin monophosphate + Diphosphate + CO2 (R10712, EC 2.5.1.3). Catalysed by thiamine-phosphate pyrophosphorylase: thiE (L3J17_13015), thiE (L3J17_15925).
9. Thiamin monophosphate <=> Thiamin diphosphate. ATP + Thiamin monophosphate <=> ADP + Thiamin diphosphate (R00617, EC 2.7.4.16). Catalysed by thiamine-monophosphate kinase: thiL (L3J17_07965).

Pimeloyl-ACP biosynthesis, BioC-BioH pathway, malonyl-ACP => pimeloyl-ACP (module M00572, partly present)
1. Malonyl-[acyl-carrier protein] <=> Malonyl-[acp] methyl ester. Reaction R09543.
2. Malonyl-[acp] methyl ester <=> 3-Ketoglutaryl-[acp] methyl ester. Malonyl-[acp] methyl ester + Malonyl-[acyl-carrier protein] <=> 3-Ketoglutaryl-[acp] methyl ester + CO2 + Acyl-carrier protein (R10115, EC 2.3.1.179). Catalysed by 3-oxoacyl-[acyl-carrier-protein] synthase II: L3J17_00890, L3J17_00895, L3J17_00905, L3J17_01420, L3J17_01425, L3J17_01825, L3J17_01830, fabF, L3J17_10655.
3. 3-Ketoglutaryl-[acp] methyl ester <=> 3-Hydroxyglutaryl-[acp] methyl ester. 3-Ketoglutaryl-[acp] methyl ester + NADPH + H+ <=> 3-Hydroxyglutaryl-[acp] methyl ester + NADP+ (R10116, EC 1.1.1.100). Catalysed by 3-oxoacyl-[acyl-carrier protein] reductase: fabG (L3J17_01445).
4. 3-Hydroxyglutaryl-[acp] methyl ester <=> Enoylglutaryl-[acp] methyl ester. 3-Hydroxyglutaryl-[acp] methyl ester <=> Enoylglutaryl-[acp] methyl ester + H2O (R10117, EC 4.2.1.59). Catalysed by 3-hydroxyacyl-[acyl-carrier-protein] dehydratase: fabZ (L3J17_00935), L3J17_01795, fabZ (L3J17_01835).
5. Enoylglutaryl-[acp] methyl ester <=> Glutaryl-[acp] methyl ester. Reaction R10118.
6. Glutaryl-[acp] methyl ester <=> 3-Ketopimeloyl-[acp] methyl ester. Glutaryl-[acp] methyl ester + Malonyl-[acyl-carrier protein] <=> 3-Ketopimeloyl-[acp] methyl ester + CO2 + Acyl-carrier protein (R10119, EC 2.3.1.179). Catalysed by 3-oxoacyl-[acyl-carrier-protein] synthase II: L3J17_00890, L3J17_00895, L3J17_00905, L3J17_01420, L3J17_01425, L3J17_01825, L3J17_01830, fabF, L3J17_10655.
7. 3-Ketopimeloyl-[acp] methyl ester <=> 3-Hydroxypimeloyl-[acp] methyl ester. 3-Ketopimeloyl-[acp] methyl ester + NADPH + H+ <=> 3-Hydroxypimeloyl-[acp] methyl ester + NADP+ (R10120, EC 1.1.1.100). Catalysed by 3-oxoacyl-[acyl-carrier protein] reductase: fabG.
8. 3-Hydroxypimeloyl-[acp] methyl ester <=> Enoylpimeloyl-[acp] methyl ester. 3-Hydroxypimeloyl-[acp] methyl ester <=> Enoylpimeloyl-[acp] methyl ester + H2O (R10121, EC 4.2.1.59). Catalysed by 3-hydroxyacyl-[acyl-carrier-protein] dehydratase: fabZ, L3J17_01795.
9. Enoylpimeloyl-[acp] methyl ester <=> Pimeloyl-[acyl-carrier protein] methyl ester. Reaction R10122.
10. Pimeloyl-[acyl-carrier protein] methyl ester <=> Pimeloyl-[acyl-carrier protein]. Reaction R09725.

Threonine biosynthesis, aspartate => homoserine => threonine (module M00018, partly present)
1. L-Aspartate <=> 4-Phospho-L-aspartate. Reaction R00480 (L3J17_00060), as in step 1 of module M00527.
2. 4-Phospho-L-aspartate <=> L-Aspartate 4-semialdehyde. Reaction R02291 (L3J17_12520), as in step 2 of module M00527.
3. L-Aspartate 4-semialdehyde <=> L-Homoserine. L-Homoserine + NAD+ <=> L-Aspartate 4-semialdehyde + NADH + H+ (R01773, EC 1.1.1.3). Catalysed by homoserine dehydrogenase: L3J17_09160. Alternatively: L-Homoserine + NADP+ <=> L-Aspartate 4-semialdehyde + NADPH + H+ (R01775, EC 1.1.1.3). Catalysed by homoserine dehydrogenase: L3J17_09160.
4. L-Homoserine <=> O-Phospho-L-homoserine. Reaction R01771.
5. O-Phospho-L-homoserine <=> L-Threonine. O-Phospho-L-homoserine + H2O <=> L-Threonine + Orthophosphate (R01466, EC 4.2.3.1). Catalysed by threonine synthase: thrC (L3J17_07830), thrC (L3J17_10785).

Deoxyribonucleotide biosynthesis, ADP/GDP/CDP/UDP => dATP/dGTP/dCTP/dUTP (module M00053, partly present)
1. ADP <=> dADP. Reaction R02017.
2. dADP <=> dATP. ATP + dADP <=> ADP + dATP (R01137, EC 2.7.4.6). Catalysed by nucleoside-diphosphate kinase: ndk.
3. New starting compound: GDP <=> dGDP. Reaction R02019.
4. dGDP <=> dGTP. ATP + dGDP <=> ADP + dGTP (R01857, EC 2.7.4.6). Catalysed by nucleoside-diphosphate kinase: ndk.
5. New starting compound: CDP <=> dCDP. Reaction R02024.
6. dCDP <=> dCTP. ATP + dCDP <=> ADP + dCTP (R02326, EC 2.7.4.6). Catalysed by nucleoside-diphosphate kinase: ndk.
7. New starting compound: UDP <=> dUDP. Reaction R02018.
8. dUDP <=> dUTP. ATP + dUDP <=> ADP + dUTP (R02331, EC 2.7.4.6). Catalysed by nucleoside-diphosphate kinase: ndk.

ADP-LDmanHep biosynthesis, sedoheptulose-7P => ADP-LDmanHep (module M00064, partly present)
1. Sedoheptulose 7-phosphate <=> D-glycero-beta-D-manno-Heptose 7-phosphate (R05645, EC 5.3.1.28). Catalysed by D-sedoheptulose 7-phosphate isomerase: L3J17_05245.
2. D-glycero-beta-D-manno-Heptose 7-phosphate <=> D-glycero-beta-D-manno-Heptose 1,7-bisphosphate. ATP + D-glycero-beta-D-manno-Heptose 7-phosphate <=> ADP + D-glycero-beta-D-manno-Heptose 1,7-bisphosphate (R05646, EC 2.7.1.167). Catalysed by D-beta-D-heptose 7-phosphate kinase / D-beta-D-heptose 1-phosphate adenosyltransferase: L3J17_05255.
3. D-glycero-beta-D-manno-Heptose 1,7-bisphosphate <=> D-glycero-beta-D-manno-Heptose 1-phosphate. D-glycero-beta-D-manno-Heptose 1,7-bisphosphate + H2O <=> D-glycero-beta-D-manno-Heptose 1-phosphate + Orthophosphate (R05647, EC 3.1.3.82). Catalysed by D-glycero-D-manno-heptose 1,7-bisphosphate phosphatase: L3J17_02780, L3J17_05240.
4. D-glycero-beta-D-manno-Heptose 1-phosphate <=> ADP-D-glycero-beta-D-manno-heptose. ATP + D-glycero-beta-D-manno-Heptose 1-phosphate <=> Diphosphate + ADP-D-glycero-beta-D-manno-heptose (R05644, EC 2.7.7.70). Catalysed by D-beta-D-heptose 7-phosphate kinase / D-beta-D-heptose 1-phosphate adenosyltransferase: L3J17_05255; D-glycero-beta-D-manno-heptose 1-phosphate adenylyltransferase: L3J17_05250.
5. ADP-D-glycero-beta-D-manno-heptose <=> ADP-L-glycero-beta-D-manno-heptose. Reaction R05176.

NAD biosynthesis, aspartate => quinolinate => NAD (module M00115, partly present)
1. L-Aspartate <=> Iminoaspartate. Reaction R00481 or R07410 or R07407.
2. Iminoaspartate <=> Quinolinate. Quinolinate + 2 H2O + Orthophosphate <=> Iminoaspartate + Glycerone phosphate (R04292, EC 2.5.1.72). Catalysed by quinolinate synthase: nadA (L3J17_00475).
3. Quinolinate <=> Nicotinate D-ribonucleotide. Nicotinate D-ribonucleotide + Diphosphate + CO2 <=> Quinolinate + 5-Phospho-alpha-D-ribose 1-diphosphate (R03348, EC 2.4.2.19). Catalysed by nicotinate-nucleotide pyrophosphorylase (carboxylating): nadC (L3J17_12160).
4. Nicotinate D-ribonucleotide <=> Deamino-NAD+. ATP + Nicotinate D-ribonucleotide <=> Diphosphate + Deamino-NAD+ (R03005, EC 2.7.7.18). Catalysed by nicotinate-nucleotide adenylyltransferase: nadD (L3J17_03090).
5. Deamino-NAD+ <=> NAD+. ATP + Deamino-NAD+ + L-Glutamine + H2O <=> AMP + Diphosphate + NAD+ + L-Glutamate (R00257, EC 6.3.5.1). Catalysed by NAD+ synthase (glutamine-hydrolysing): L3J17_14410.

Pyrimidine deoxyribonucleotide biosynthesis, UDP => dTTP (module M00938, partly present)
1. UDP <=> dUDP. Reaction R02018.
2. dUDP <=> dUTP. Reaction R02331 (ndk), as in step 8 of module M00053.
3. dUTP <=> dUMP. Reaction R02100.
